Results_151012_ethanol_0.25_iMM904_NADcorrected_1127_FTHFLm_YPEtoh_g_m_n_c (tlawrence3/Tasmanian-Devil): Sterol Metabolism
Organism: Saccharomyces cerevisiae S288C
16 reactions and 15 genes.
The model file names no subsystems; reactions are grouped by the subsystem or pathway that their identifiers have in BiGG, VMH, KEGG or MetaCyc, so a group may be only a fragment of its pathway.

1. Lanosterol synthase, EC 5.4.99.7
   S Squalene 2 3 epoxide → Lanosterol  (cytosol)
   Genes: ERG7

2. Cytochrome P450 lanosterol 14 alpha demethylase  NAD
   Lanosterol → 4 4 dimethylcholesta 8 14 24 trienol + Formate  (cytosol)
   Genes: (CYB5 and ERG11 and MCR1) or (CBR1 and CYB5 and ERG11)

3. C 14 sterol reductase
   4 4 dimethylcholesta 8 14 24 trienol → 4 4 dimethylzymosterol  (cytosol)
   Genes: ERG24

4. C 4 sterol methyl oxidase  4 4 dimethylzymosterol
   4 4 dimethylzymosterol → 4 Methylzymosterol intermediate 1  (cytosol)
   Genes: ERG25

5. C 3 sterol dehydrogenase  4 methylzymosterol, EC 5.3.3.1
   4 Methylzymosterol intermediate 1 → 4 Methylzymosterol intermediate 2 + CO2  (cytosol)
   Genes: ERG26

6. C 3 sterol keto reductase  4 methylzymosterol, EC 1.1.1.270
   4 Methylzymosterol intermediate 2 → 4_methylzymosterol  (cytosol)
   Genes: ERG27

7. C 4 sterol methyl oxidase  4 methylzymosterol
   4_methylzymosterol → zymosterol intermediate 1  (cytosol)
   Genes: ERG25

8. C 3 sterol dehydrogenase  zymosterol, EC 5.3.3.1
   zymosterol intermediate 1 → CO2 + zymosterol intermediate 2  (cytosol)
   Genes: ERG26

9. C 3 sterol keto reductase  zymosterol
   zymosterol intermediate 2 → zymosterol  (cytosol)
   Genes: ERG27

10. Cholestenol delta isomerase  lumped reaction, EC 5.3.3.5
   S Adenosyl L methionine + zymosterol → S Adenosyl L homocysteine + Ergosta 5 7 22 24 28 tetraen 3beta ol  (cytosol)

11. S adenosyl methionine delta 24 sterol c methyltransferase, EC 2.1.1.41
   S Adenosyl L methionine + zymosterol → S Adenosyl L homocysteine + fecosterol  (cytosol)
   Genes: ERG6

12. C 8 sterol isomerase
   fecosterol → episterol  (cytosol)
   Genes: ERG2

13. C 5 sterol desaturase
   episterol → ergosta 5 7 24 28 trienol  (cytosol)
   Genes: ERG3

14. C 22 sterol desaturase  NADP
   ergosta 5 7 24 28 trienol → Ergosta 5 7 22 24 28 tetraen 3beta ol  (cytosol)
   Genes: ERG5 and NCP1

15. C 22 sterol desaturase  NAD
   ergosta 5 7 24 28 trienol → Ergosta 5 7 22 24 28 tetraen 3beta ol  (cytosol)
   Genes: (CBR1 and CYB5 and ERG5) or (CYB5 and ERG5 and MCR1)

16. Squalene synthase, EC 2.5.1.21
   2 Farnesyl_diphosphate → Squalene  (cytosol)
   Genes: ERG9